Stanieria-Cyanosphaera (paromita98/RECONSTRUCTION-OF-GENOME-SCALE-METABOLIC-MODEL): adenosylcobalamin salvage from cobalamin
Organism: Stanieria cyanosphaera
4 reactions.

1. ATP:cob(I)yrinic acid-a,c-diamide Cobeta-adenosyltransferase, EC 2.5.1.17
   ATP + Cob(I)yrinate diamide ⇌ Triphosphate + Adenosyl cobyrinate diamide  (cytosol)

2. ATP:cobinamide Cobeta-adenosyltransferase, EC 2.5.1.17
   ATP + Cobinamide ⇌ Triphosphate + Adenosyl cobinamide  (cytosol)

3. ATP:cob(I)alamin Co-beta-adenosyltransferase, EC 2.5.1.17
   ATP + Cbl ⇌ Triphosphate + Calomide  (cytosol)

4. cob(I)alamin adenosyltransferase, EC 2.5.1.17
   H2O + ATP + Cbl → PPi + Phosphate + H+ + Calomide  (cytosol)